# Cardiolipin Biosynthesis CL(i-13:0/14:0/16:0/21:0) (SMP0677016)

Organism: Rattus norvegicus
Category: Metabolite Pathway / Metabolic
Propagated by homology from SMP0231324

## Description
Cardiolipin (CL) is an important component of the inner mitochondrial membrane where it constitutes about 20% of the total lipid composition. It is essential for the optimal function of numerous enzymes that are involved in mitochondrial energy metabolism (Wikipedia). Cardiolipin biosynthesis occurs mainly in the mitochondria, but there also exists an alternative synthesis route for CDP-diacylglycerol that takes place in the endoplasmic reticulum. This second route may supplement this pathway. All membrane-localized enzymes are coloured dark green in the image. First, dihydroxyacetone phosphate (or glycerone phosphate) from glycolysis is used by the cytosolic enzyme glycerol-3-phosphate dehydrogenase [NAD(+)] to synthesize sn-glycerol 3-phosphate. Second, the mitochondrial outer membrane enzyme glycerol-3-phosphate acyltransferase esterifies an acyl-group to the sn-1 position of sn-glycerol 3-phosphate to form 1-acyl-sn-glycerol 3-phosphate (lysophosphatidic acid or LPA). Third, the enzyme 1-acyl-sn-glycerol-3-phosphate acyltransferase converts LPA into phosphatidic acid (PA or 1,2-diacyl-sn-glycerol 3-phosphate) by esterifying an acyl-group to the sn-2 position of the glycerol backbone. PA is then transferred to the inner mitochondrial membrane to continue cardiolipin synthesis. Fourth, magnesium-dependent phosphatidate cytidylyltransferase catalyzes the conversion of PA into CDP-diacylglycerol. Fifth, CDP-diacylglycerol--glycerol-3-phosphate 3-phosphatidyltransferase synthesizes phosphatidylglycerophosphate (PGP). Sixth, phosphatidylglycerophosphatase and protein-tyrosine phosphatase dephosphorylates PGP to form phosphatidylglycerol (PG). Last, cardiolipin synthase catalyzes the synthesis of cardiolipin by transferring a phosphatidyl group from a second CDP-diacylglycerol to PG. It requires a divalent metal cation cofactor.

## References
PMID 15057822, PMID 22673903, PMID 15489334, PMID 15632090